Anaerofustis stercorihominis DSM 17244 (cgj-tang/MAMBO_MCMC_run), a genome-scale metabolic model of Anaerofustis stercorihominis DSM 17244: subsystems with one or two reactions
The model file names no subsystems; reactions are grouped by the subsystem or pathway that their identifiers have in BiGG, VMH, KEGG or MetaCyc, so a group may be only a fragment of its pathway.

Aminobenzoate degradation
1. 4-Nitrophenyl phosphate phosphohydrolase, EC 3.1.3.1, 3.1.3.2, 3.1.3.41
   4-nitrophenyl phosphate(2-) + Water → proton + hydrogenphosphate + 4-Hydroxynitrobenzene, p-Nitrophenol  (cytosol)
   Genes: 6666666.58838.peg.1090 [g19]

Purine catabolism
1. 5aizc decarboxylase, EC 4.1.1.21
   5-amino-1-(5-phospho-D-ribosyl)imidazole-4-carboxylate + proton → 5-amino-1-(5-phospho-D-ribosyl)imidazole + carbon dioxide  (cytosol)
   Genes: 6666666.58838.peg.1073 [g20]
2. Xanthine phosphoribosyltransferase, reversible, EC 2.4.2.22, 2.4.2.8
   Diphosphate + Xanthosine 5'-phosphate ⇌ 5-Phospho-alpha-D-ribose 1-diphosphate + Xanthine  (cytosol)
   Genes: 6666666.58838.peg.1857 [g256]

Methane metabolism
1. D-arabino-3-Hexulose 6-phosphate formaldehyde-lyase, EC 4.1.2.43
   formaldehyde + D-ribulose 5-phosphate(2-) ⇌ D-arabino-6-Phospho-hex-3-ulose  (cytosol)
   Genes: 6666666.58838.peg.752 [g26]
2. 6-phospho-3-hexuloisomerase, EC 5.3.1.27
   D-arabino-6-Phospho-hex-3-ulose ⇌ D-Fructose 6-phosphate  (cytosol)
   Genes: 6666666.58838.peg.601 [g21] or 6666666.58838.peg.340 [g22]

beta-Alanine metabolism
1. 4-Aminobutyraldehyde:nad[c]+ oxidoreductase, EC 1.2.1.3
   4-Aminobutanal + Water + Nicotinamide adenine dinucleotide phosphate ⇌ 4-Aminobutanoate + 2 proton + Nicotinamide adenine dinucleotide phosphate - reduced  (cytosol)
   Genes: 6666666.58838.peg.2210 [g25]

Energy Production and Conversion
1. pyruvatethiamin diphosphate acetaldehydetransferase, EC 2.2.1.6
   proton + pyruvate + Thiamine diphosphate → carbon dioxide + Hydroxy ethyl Thiamin diphosphate  (cytosol)
   Genes: 6666666.58838.peg.985 [g36] and 6666666.58838.peg.986 [g37]

Amino Acid Metabolism
1. 2-Acetolactate pyruvate-lyase (carboxylating), EC 2.2.1.6
   (S)-2-Acetolactate + Thiamine diphosphate ⇌ Hydroxy ethyl Thiamin diphosphate + pyruvate  (cytosol)
   Genes: 6666666.58838.peg.985 [g36] and 6666666.58838.peg.986 [g37]
2. ornithine transacetylase, EC 2.3.1.35
   N(2)-acetyl-L-ornithine + L-glutamate(1-) ⇌ N-acetyl-L-glutamate(2-) + Ornithine  (cytosol)
   Genes: 6666666.58838.peg.1586 [g341] or 6666666.58838.peg.859 [g35]

Lipids
1. (S)-2-methylbutanoyl-CoA:oxygen 2,3-oxidoreductase, EC 1.3.8.1
   2 2-methylbutanoyl-CoA(4-) + O2 → 2 2-methylcrotonoyl-CoA(4-) + 2 Water  (cytosol)
   Genes: 6666666.58838.peg.110 [g40] or 6666666.58838.peg.1147 [g41] or 6666666.58838.peg.112 [g42]

Pyruvate Met
1. acylphosphatase (2), EC 3.6.1.7
   Acetyl phosphate + Water → acetate + proton + hydrogenphosphate  (cytosol)
   Genes: 6666666.58838.peg.1772 [g52]

Phosphonate and phosphinate metabolism
1. 2 aminoethylphosphonate pyruvate transaminase, EC 2.6.1.37
   2-Aminoethylphosphonate + pyruvate → L-alanine + Phosphonoacetaldehyde  (cytosol)
   Genes: 6666666.58838.peg.1692 [g58]

Thiamine metabolism
1. 4-amino-5-hydroxymethyl-2-methylpyrimidine synthetase
   5-amino-1-(5-phospho-D-ribosyl)imidazole + Water → 4-Amino-5-hydroxymethyl-2-methylpyrimidine + glycolaldehyde + 0.5 O2 + hydrogenphosphate  (cytosol)
   Genes: 6666666.58838.peg.1268 [g62]
2. Thiamin pyrophosphokinase (EC 2.7.6.2), EC 4.2.3.1
   ATP + Thiamin → AMP + proton + Thiamine diphosphate  (cytosol)
   Genes: 6666666.58838.peg.68 [g452]

Nicotinate and nicotinamide metabolism
1. L-aspartate oxidase, EC 1.4.3.16
   L-aspartate(1-) + Nicotinamide adenine dinucleotide → 2 proton + Iminoaspartate + Nicotinamide adenine dinucleotide - reduced  (cytosol)
   Genes: 6666666.58838.peg.1259 [g96]
2. NAPRTase, EC 6.3.4.21
   proton + Nicotinate + 5-Phospho-alpha-D-ribose 1-diphosphate → Nicotinate D-ribonucleotide + Diphosphate  (cytosol)
   Genes: 6666666.58838.peg.1010 [g324]

Respiration
1. ATP synthase (four protons for one ATP), EC 3.6.3.14
   ADP [cytosol] + 4 proton [extracellular] + hydrogenphosphate [cytosol] → ATP [cytosol] + Water [cytosol] + 3 proton [cytosol]
   Genes: 6666666.58838.peg.2100 [g103] and 6666666.58838.peg.2102 [g104] and 6666666.58838.peg.2101 [g105] and 6666666.58838.peg.2106 [g106] and 6666666.58838.peg.2104 [g107] and 6666666.58838.peg.2103 [g108] and 6666666.58838.peg.2099 [g109] and 6666666.58838.peg.2105 [g110]

Biotin metabolism
1. biotin-[acetyl-CoA-carboxylase] ligase, irreversible, EC 6.2.1.11, 6.3.4.9, 6.3.4.10, 6.3.4.11, 6.3.4.15
   Biotinyl-5'-AMP + Diphosphate → ATP + Biotin + proton  (cytosol)
   Genes: 6666666.58838.peg.738 [g111]
2. biotin-carboxyl-carrier-protein:carbon-dioxide ligase (ADP-forming)
   Holocarboxylase (biotin covalent bound to Lys residue of apoC) + ATP + Bicarbonate → ADP + Carboxybiotin-carboxyl-carrier protein + proton + hydrogenphosphate  (cytosol)
   Genes: 6666666.58838.peg.1997 [g112] and 6666666.58838.peg.1998 [g113] and 6666666.58838.peg.738 [g111] and 6666666.58838.peg.738 [g111]

Coenzymes and prosthetic groups
1. 1,4-dihydroxy-2-naphthoate polyprenyltransferase, EC 2.5.1.74
   2-Demethylmenaquinone 7 + carbon dioxide + Nicotinamide adenine dinucleotide - reduced + Diphosphate → 1,4-Dihydroxy-2-naphthoate + all-trans-Heptaprenyl diphosphate + Nicotinamide adenine dinucleotide  (cytosol)

COA SYNTHESIS
1. 2 dehydropantoate 2 reductase, EC 1.1.1.169
   2-Dehydropantoate + proton + Nicotinamide adenine dinucleotide phosphate - reduced ⇌ Nicotinamide adenine dinucleotide phosphate + (R)-Pantoate  (cytosol)
   Genes: 6666666.58838.peg.69 [g160] or 6666666.58838.peg.984 [g1]
2. Phosphopantetheine adenylyltransferase (EC 2.7.7.3)
   ATP + proton + Pantetheine 4'-phosphate → Dephospho-CoA + Diphosphate  (cytosol)
   Genes: 6666666.58838.peg.1909 [g405]

Fructose and mannose metabolism
1. D-Fructose 1-phosphate D-glyceraldehyde-3-phosphate-lyase, EC 4.1.2.13
   D-Fructose 1-phosphate ⇌ Dihydroxyacetone phosphate + D-Glyceraldehyde  (cytosol)
   Genes: 6666666.58838.peg.973 [g175] or 6666666.58838.peg.719 [g176] or 6666666.58838.peg.2069 [g177] or 6666666.58838.peg.733 [g178] or 6666666.58838.peg.2059 [g179] or 6666666.58838.peg.568 [g180]

Teichoic acid biosynthesis
1. glycerol-3-phosphate cytidylyltransferase, EC 2.7.7.39
   CTP + Glycerol 3-phosphate + proton → CDPglycerol + Diphosphate  (cytosol)
   Genes: 6666666.58838.peg.342 [g196]

Galactose metabolism
1. galactokinase, EC 2.7.1.6
   ATP + D-Galactose → ADP + (2R,3R,4S,5R,6R)-3,4,5-trihydroxy-6-(hydroxymethyl)oxan-2-yl phosphate + proton  (cytosol)

Purine synthesis
1. phosphoribosylglycinamide synthetase, EC 6.3.4.13
   ATP + Glycine + 5-Phospho-beta-D-ribosylamine → ADP + N1-(5-Phospho-D-ribosyl)glycinamide + proton + hydrogenphosphate  (cytosol)
   Genes: 6666666.58838.peg.1067 [g395]
2. phosphoribosylglycinamide formyltransferase, irreversible, EC 2.1.2.2
   10-Formyltetrahydrofolate + N1-(5-Phospho-D-ribosyl)glycinamide → N2-Formyl-N1-(5-phospho-D-ribosyl)glycinamide + proton + 5,6,7,8-Tetrahydrofolate  (cytosol)
   Genes: 6666666.58838.peg.1069 [g222]

Peptidoglycan biosynthesis
1. glutamine synthetase (uaagmda), EC 6.3.1.2
   ATP + Ammonium + Undecaprenyl-diphospho-N-acetylmuramoyl-(N-acetylglucosamine)-L-ala-D-glu-meso-2,6-diaminopimeloyl-D-ala-D-ala → ADP + proton + hydrogenphosphate + Undecaprenyl-diphospho-N-acetylmuramoyl-(N-acetylglucosamine)-L-alanyl-D-glutaminyl-meso-2,6-diaminopimeloyl-D-alanyl-D-alanine  (cytosol)
   Genes: 6666666.58838.peg.1742 [g226]

Glyoxylate and dicarboxylate metabolism
1. glyoxylate oxidase, EC 1.2.3.5
   glyoxylate + Water + Nicotinamide adenine dinucleotide → 2 proton + Nicotinamide adenine dinucleotide - reduced + oxalate(2-)  (cytosol)
   Genes: 6666666.58838.peg.2210 [g25]

Methylglyoxal Metabolism
1. hydroxyacylglutathione hydrolase, EC 3.1.2.6
   Water + (R)-S-lactoylglutathionate(1-) → Reduced glutathione + proton + (R)-lactate  (cytosol)
   Genes: 6666666.58838.peg.2156 [g249]
2. lactoylglutathione lyase, EC 4.4.1.5
   Reduced glutathione + methylglyoxal → (R)-S-lactoylglutathionate(1-)  (cytosol)
   Genes: 6666666.58838.peg.2190 [g293]

Alternate Carbon and Nitrogen source, Dipeptide Metabolism
1. hydrolysis of glycylphenylalanine, EC 3.4.11.2, 3.4.13
   Glycylphenylalanine + Water ⇌ Glycine + L-phenylalanine  (cytosol)
   Genes: 6666666.58838.peg.1965 [g69]

Glutathione metabolism
1. glutathione disulfide reductase, EC 1.8.1.7
   2 Reduced glutathione + Nicotinamide adenine dinucleotide phosphate ⇌ Oxidized glutathione + proton + Nicotinamide adenine dinucleotide phosphate - reduced  (cytosol)

Nitrogen metabolism
1. carboxylic acid dissociation, EC 4.2.1.1
   carbon dioxide + Water ⇌ proton + Bicarbonate  (cytosol)
   Genes: 6666666.58838.peg.487 [g257]
2. Nitrite reductase (NADP), EC 1.7.1.4
   5 proton + 3 Nicotinamide adenine dinucleotide phosphate - reduced + Nitrite → 2 Water + 3 Nicotinamide adenine dinucleotide phosphate + Ammonium  (cytosol)
   Genes: 6666666.58838.peg.1745 [g333] or 6666666.58838.peg.1744 [g334]

Terpenoid backbone biosynthesis
1. all-trans-Heptaprenyltransferase, EC 2.5.1.90
   all-trans-Heptaprenyl diphosphate + Isopentenyl diphosphate → all-trans-Octaprenyl diphosphate + Diphosphate  (cytosol)

Amino acids and related molecules
1. 3 hydroxyisobutyrate dehydrogenase, EC 1.1.1.31
   3-hydroxy-2-methylpropanoate + Nicotinamide adenine dinucleotide → 2-methyl-3-oxopropanoate + proton + Nicotinamide adenine dinucleotide - reduced  (cytosol)
   Genes: 6666666.58838.peg.1148 [g258]
2. Histidinol-phosphate aminotransferase (EC 2.6.1.9)
   2-Oxoglutarate + L-Histidinol phosphate ⇌ L-glutamate(1-) + 3-(Imidazol-4-yl)-2-oxopropyl phosphate  (cytosol)
   Genes: 6666666.58838.peg.1394 [g271]

Citrate cycle (TCA cycle)
1. isocitrate dehydrogenase NAD, EC 1.1.1.41
   Isocitrate + Nicotinamide adenine dinucleotide ⇌ 2-Oxoglutarate + carbon dioxide + Nicotinamide adenine dinucleotide - reduced  (cytosol)
   Genes: 6666666.58838.peg.2012 [g273]

Central Metabolism
1. inositol 2 dehydrogenase, EC 1.1.1.18
   myo-inositol + Nicotinamide adenine dinucleotide → 2-Inosose + proton + Nicotinamide adenine dinucleotide - reduced  (cytosol)
   Genes: 6666666.58838.peg.1213 [g285]
2. Pyruvate,phosphate dikinase., EC 2.7.9.1
   ATP + hydrogenphosphate + pyruvate → AMP + proton + Phosphoenolpyruvate + Diphosphate  (cytosol)
   Genes: 6666666.58838.peg.429 [g391] or 6666666.58838.peg.428 [g392]

Channel-type facilitator
1. potassium proton antiporter
   proton [extracellular] + potassium [cytosol] ⇌ proton [cytosol] + potassium [extracellular]
   Genes: 6666666.58838.peg.424 [g289] or 6666666.58838.peg.924 [g290] or 6666666.58838.peg.925 [g291] or 6666666.58838.peg.423 [g292]

Phenylalanine metabolism
1. L-arogenate:2-oxoglutarate aminotransferase, EC 2.6.1.57
   L-Arogenate + Oxaloacetate ⇌ L-aspartate(1-) + Prephenate  (cytosol)
   Genes: 6666666.58838.peg.1435 [g99]

Tyrosine metabolism
1. Arogenate dehydrogenase (NAD+), EC 1.3.1.43
   L-Arogenate + Nicotinamide adenine dinucleotide ⇌ carbon dioxide + Nicotinamide adenine dinucleotide - reduced + L-tyrosine  (cytosol)
   Genes: 6666666.58838.peg.791 [g298]
2. Arogenate dehydrogenase (NADP+), EC 1.3.1.78
   L-Arogenate + Nicotinamide adenine dinucleotide phosphate ⇌ carbon dioxide + Nicotinamide adenine dinucleotide phosphate - reduced + L-tyrosine  (cytosol)
   Genes: 6666666.58838.peg.791 [g298]

Starch and sucrose metabolism
1. maltose-6-phosphate hydrolase, EC 3.2.1.122
   Water + Maltose 6-phosphate → D-Glucose 6-phosphate + D-glucose  (cytosol)

Anaplerotic Reactions
1. malic enzyme (NADP), EC 1.1.1.40
   (S)-malate(2-) + Nicotinamide adenine dinucleotide phosphate → carbon dioxide + Nicotinamide adenine dinucleotide phosphate - reduced + pyruvate  (cytosol)
   Genes: 6666666.58838.peg.915 [g307]
2. inorganic diphosphatase, EC 3.6.1.1
   Water + Diphosphate → proton + 2 hydrogenphosphate  (cytosol)
   Genes: 6666666.58838.peg.546 [g389]

Oxidoreduction of electron transfer metabolites
1. NADH dehydrogenase (ubiquinone-8 & 3.5 protons), EC 1.6.5.3
   4.5 proton [cytosol] + Nicotinamide adenine dinucleotide - reduced [cytosol] + Ubiquinone-8 [cytosol] → 3.5 proton [extracellular] + Nicotinamide adenine dinucleotide [cytosol] + Ubiquinol-8 [cytosol]
   Genes: 6666666.58838.peg.567 [g321]

Nucleotides and nucleic acids
1. NAD kinase (dTTP), EC 2.7.1.23
   dTTP + Nicotinamide adenine dinucleotide → dTDP + proton + Nicotinamide adenine dinucleotide phosphate  (cytosol)
   Genes: 6666666.58838.peg.785 [g322]

Purine metabolism
1. nucleoside-diphosphate kinase (ATP:IDP), EC 2.7.4.6
   ATP + IDP(3-) ⇌ ADP + ITP(3-)  (cytosol)

Pyrimidine synthesis
1. Orotidine-5'-phosphate pyrophosphate phosphoribosyltransferase, EC 2.4.2.10
   Orotate + 5-Phospho-alpha-D-ribose 1-diphosphate → Orotidine 5'-phosphate + Diphosphate  (cytosol)
   Genes: 6666666.58838.peg.1835 [g342]
2. uridine kinase (dTTP:Uridine), EC 2.7.1.48
   dTTP + Uridine → dTDP + proton + UMP  (cytosol)

aminophosphonate metabolism
1. phosphonoacetaldehyde hydrolase, EC 3.11.1.1
   Water + Phosphonoacetaldehyde → acetaldehyde + hydrogenphosphate  (cytosol)
   Genes: 6666666.58838.peg.1691 [g344]

TCA cycle
1. pyruvate carboxylase, EC 6.4.1.1
   ATP + Bicarbonate + pyruvate → ADP + proton + Oxaloacetate + hydrogenphosphate  (cytosol)
   Genes: 6666666.58838.peg.2168 [g347]

Gluconeogenesis
1. pyruvate dehydrogenase (lipoamide), EC 1.2.4.1
   proton + lipoamide + pyruvate → S-Acetyldihydrolipoamide + carbon dioxide  (cytosol)
2. pyruvate dehydrogenase (dihydrolipoamide) reversible, EC 2.3.1.12
   S-Acetyldihydrolipoamide + Coenzyme A ⇌ Acetyl-CoA + dihydrolipoamide  (cytosol)
   Genes: 6666666.58838.peg.389 [g47] or 6666666.58838.peg.1077 [g48]

CoA Biosynthesis
1. phosphopantothenate-cysteine ligase, EC 3.1.3.4
   D-4'-Phosphopantothenate + ATP + L-cysteine → N-((R)-4-Phosphopantothenoyl)-L-cysteine + AMP + proton + Diphosphate  (cytosol)
   Genes: 6666666.58838.peg.1825 [g390]

LIPOATE METABOLISM
1. RE1944, EC 2.3.1.65
   ATP + Lipoate ⇌ lipoyl-AMP(1-) + Diphosphate  (cytosol)
   Genes: 6666666.58838.peg.2206 [g415]

PEP-dependent transporter
1. D sorbitol transport via PEPPyr PTS
   Phosphoenolpyruvate [cytosol] + D-glucitol [extracellular] → pyruvate [cytosol] + D-Sorbitol 6-phosphate [cytosol]
   Genes: 6666666.58838.peg.1598 [g33] and 6666666.58838.peg.276 [g425] and 6666666.58838.peg.277 [g426] and 6666666.58838.peg.278 [g427]

Cofactor and Prosthetic Group Metabolism
1. hydrogen peroxide reductase (thioredoxin), EC 1.11.1.7
   Hydrogen peroxide + Reduced thioredoxin → 2 Water + Oxidized thioredoxin  (cytosol)
   Genes: 6666666.58838.peg.1230 [g438] or 6666666.58838.peg.616 [g439] or 6666666.58838.peg.1339 [g440]

Sulfur metabolism
1. Thioredoxin reductase (EC 1.8.1.9)
   proton + Nicotinamide adenine dinucleotide phosphate - reduced + Oxidized thioredoxin ⇌ Nicotinamide adenine dinucleotide phosphate + Reduced thioredoxin  (cytosol)
   Genes: 6666666.58838.peg.725 [g457] or 6666666.58838.peg.2221 [g458]

Aminosugar metabolism
1. beta-1,4-N-acetylmannosaminyltransferase, EC 2.4.1.187
   UDP-N-acetyl-D-mannosamine + Undecaprenyl diphospho N-acetyl-glucosamine ⇌ N-Acetyl-beta-D-mannosaminyl-1,4-N-acetyl-D- glucosaminyldiphosphoundecaprenol + proton + UDP  (cytosol)
2. UDP-N-acetylglucosamine 1-carboxyvinyltransferase (EC 2.5.1.7)
   Phosphoenolpyruvate + UDP-N-acetyl-alpha-D-glucosamine(2-) ⇌ hydrogenphosphate + UDP-N-acetyl-3-O-(1-carboxyvinyl)-D-glucosamine  (cytosol)
   Genes: 6666666.58838.peg.959 [g461] or 6666666.58838.peg.1818 [g462]

Aminosugars metabolism
1. UDP-N-acetylglucosamine 4-epimerase, EC 5.1.3.7
   UDP-N-acetyl-alpha-D-glucosamine(2-) ⇌ UDP-N-acetyl-D-galactosamine(2-)  (cytosol)

Ubiquinone Biosynthesis
1. URFGTT, EC 2.1.1.-
   2-Octaprenyl-6-methoxy-1,4-benzoquinone + S-Adenosyl-L-methionine → 2-Octaprenyl-3-methyl-6-methoxy-1,4-benzoquinone + S-Adenosyl-L-homocysteine + proton  (cytosol)
   Genes: 6666666.58838.peg.1615 [g81] or 6666666.58838.peg.1759 [g82]